new_model_add_3 (marichards/methanococcus): Streptomycin biosynthesis
Organism: an organism or community that the file does not name
4 reactions and 2 genes.
The model file names no subsystems; reactions are grouped by the subsystem or pathway that their identifiers have in BiGG, VMH, KEGG or MetaCyc, so a group may be only a fragment of its pathway.

1. dTTP:alpha-D-glucose-1-phosphate thymidylyltransferase, EC 2.7.7.24
   TTP + Glucose-1-phosphate -> PPi + dTDPglucose  (cytosol)
   Genes: fig|267377.1.peg.1076

2. dTDPglucose 4,6-hydro-lyase, EC 4.2.1.46
   dTDPglucose -> H2O + dTDP-4-oxo-6-deoxy-D-glucose  (cytosol)
   Genes: fig|267377.1.peg.1090

3. dTDP-4-dehydro-6-deoxy-D-glucose 3,5-epimerase, EC 5.1.3.13
   dTDP-4-oxo-6-deoxy-D-glucose -> dTDP-4-oxo-L-rhamnose  (cytosol)
   Genes: unknown gene

4. dTDP-6-deoxy-L-mannose:NADP+ 4-oxidoreductase, EC 1.1.1.133
   H + NADPH + dTDP-4-oxo-L-rhamnose -> NADP + dTDP-rhamnose  (cytosol)
   Genes: unknown gene